# Metabolic pathways - Dyella caseinilytica (part 3 of 8)
KEGG pathway dcs01100
Organism: Dyella caseinilytica (Prokaryotes > Bacteria > other Gammaproteobacteria > Dyella)
Derived from the reference map by orthology, which does not show that the pathway is active here.

## Arginine biosynthesis, glutamate => acetylcitrulline => arginine (module M00845, complete in this genome)
8. N-(L-Arginino)succinate <=> L-Arginine + Fumarate. N-(L-Arginino)succinate <=> Fumarate + L-Arginine (R01086, EC 4.3.2.1). Catalysed by argininosuccinate lyase: argH (ISN74_04900).

## PreQ1 biosynthesis, GTP => 7-Aminomethyl-7-deazaguanine (module M00988, complete in this genome)
1. GTP <=> Formamidopyrimidine nucleoside triphosphate. GTP + H2O <=> Formamidopyrimidine nucleoside triphosphate (R00428, EC 3.5.4.16). Catalysed by GTP cyclohydrolase IA: folE (ISN74_01500); GTP cyclohydrolase IB: ISN74_04825.
2. Formamidopyrimidine nucleoside triphosphate <=> 2,5-Diaminopyrimidine nucleoside triphosphate. Formamidopyrimidine nucleoside triphosphate + H2O <=> 2,5-Diaminopyrimidine nucleoside triphosphate + Formate (R05046, EC 3.5.4.16). Catalysed by GTP cyclohydrolase IA: folE; GTP cyclohydrolase IB: ISN74_04825.
3. 2,5-Diaminopyrimidine nucleoside triphosphate <=> 2,5-Diamino-6-(5'-triphosphoryl-3',4'-trihydroxy-2'-oxopentyl)-amino-4-oxopyrimidine (R05048, EC 3.5.4.16). Catalysed by GTP cyclohydrolase IA: folE; GTP cyclohydrolase IB: ISN74_04825.
4. 2,5-Diamino-6-(5'-triphosphoryl-3',4'-trihydroxy-2'-oxopentyl)-amino-4-oxopyrimidine <=> 7,8-Dihydroneopterin 3'-triphosphate. 7,8-Dihydroneopterin 3'-triphosphate + H2O <=> 2,5-Diamino-6-(5'-triphosphoryl-3',4'-trihydroxy-2'-oxopentyl)-amino-4-oxopyrimidine (R04639, EC 3.5.4.16). Catalysed by GTP cyclohydrolase IA: folE; GTP cyclohydrolase IB: ISN74_04825.
5. 7,8-Dihydroneopterin 3'-triphosphate <=> 6-Carboxy-5,6,7,8-tetrahydropterin. 7,8-Dihydroneopterin 3'-triphosphate + H2O <=> 6-Carboxy-5,6,7,8-tetrahydropterin + Acetaldehyde + Triphosphate (R09959, EC 4.1.2.50). Catalysed by 6-pyruvoyltetrahydropterin/6-carboxytetrahydropterin synthase: queD (ISN74_19125).
6. 6-Carboxy-5,6,7,8-tetrahydropterin <=> 7-Carboxy-7-carbaguanine. 6-Carboxy-5,6,7,8-tetrahydropterin <=> 7-Carboxy-7-carbaguanine + Ammonia (R10002, EC 4.3.99.3). Catalysed by 7-carboxy-7-deazaguanine synthase: queE (ISN74_03005).
7. 7-Carboxy-7-carbaguanine <=> 7-Cyano-7-carbaguanine. 2 ATP + Ammonia + 7-Carboxy-7-carbaguanine <=> 2 AMP + 2 Diphosphate + 7-Cyano-7-carbaguanine (R09978, EC 6.3.4.20). Catalysed by 7-cyano-7-deazaguanine synthase: queC (ISN74_03010).
8. 7-Cyano-7-carbaguanine <=> 7-Aminomethyl-7-carbaguanine. 7-Aminomethyl-7-carbaguanine + 2 NADP+ <=> 7-Cyano-7-carbaguanine + 2 NADPH + 2 H+ (R07605, EC 1.7.1.13). Catalysed by 7-cyano-7-deazaguanine reductase: queF (ISN74_18195).

## Shikimate pathway, phosphoenolpyruvate + erythrose-4P => chorismate (module M00022, complete in this genome)
1. Phosphoenolpyruvate + D-Erythrose 4-phosphate <=> 2-Dehydro-3-deoxy-D-arabino-heptonate 7-phosphate. Phosphoenolpyruvate + D-Erythrose 4-phosphate + H2O <=> 2-Dehydro-3-deoxy-D-arabino-heptonate 7-phosphate + Orthophosphate (R01826, EC 2.5.1.54). Catalysed by 3-deoxy-7-phosphoheptulonate synthase: ISN74_13470, ISN74_14300.
2. 2-Dehydro-3-deoxy-D-arabino-heptonate 7-phosphate <=> 3-Dehydroquinate. 2-Dehydro-3-deoxy-D-arabino-heptonate 7-phosphate <=> 3-Dehydroquinate + Orthophosphate (R03083, EC 4.2.3.4). Catalysed by 3-dehydroquinate synthase: ISN74_03760.
3. 3-Dehydroquinate <=> 3-Dehydroshikimate. 3-Dehydroquinate <=> 3-Dehydroshikimate + H2O (R03084, EC 4.2.1.10). Catalysed by 3-dehydroquinate dehydratase II: aroQ (ISN74_01785), ISN74_05465.
4. 3-Dehydroshikimate <=> Shikimate. Shikimate + NADP+ <=> 3-Dehydroshikimate + NADPH + H+ (R02413, EC 1.1.1.25). Catalysed by shikimate dehydrogenase: ISN74_01505, aroE (ISN74_20445).
5. Shikimate <=> Shikimate 3-phosphate. ATP + Shikimate <=> ADP + Shikimate 3-phosphate (R02412, EC 2.7.1.71). Catalysed by shikimate kinase: ISN74_03765.
6. Shikimate 3-phosphate <=> 5-O-(1-Carboxyvinyl)-3-phosphoshikimate. Phosphoenolpyruvate + Shikimate 3-phosphate <=> Orthophosphate + 5-O-(1-Carboxyvinyl)-3-phosphoshikimate (R03460, EC 2.5.1.19). Catalysed by 3-phosphoshikimate 1-carboxyvinyltransferase: aroA (ISN74_10695).
7. 5-O-(1-Carboxyvinyl)-3-phosphoshikimate <=> Chorismate. 5-O-(1-Carboxyvinyl)-3-phosphoshikimate <=> Chorismate + Orthophosphate (R01714, EC 4.2.3.5). Catalysed by chorismate synthase: aroC (ISN74_11770).

## UDP-MurNAc biosynthesis, Fru-6P => UDP-MurNAc (module M00995, complete in this genome)
1. D-Fructose 6-phosphate <=> D-Glucosamine 6-phosphate. L-Glutamine + D-Fructose 6-phosphate <=> L-Glutamate + D-Glucosamine 6-phosphate (R00768, EC 2.6.1.16). Catalysed by glutamine---fructose-6-phosphate transaminase (isomerizing): glmS (ISN74_17040), ISN74_18870, glmS (ISN74_19560).
2. D-Glucosamine 6-phosphate <=> alpha-D-Glucosamine 1-phosphate. alpha-D-Glucosamine 1-phosphate <=> D-Glucosamine 6-phosphate (R02060, EC 5.4.2.10). Catalysed by phosphoglucosamine mutase: glmM (ISN74_08205).
3. alpha-D-Glucosamine 1-phosphate <=> N-Acetyl-alpha-D-glucosamine 1-phosphate. Acetyl-CoA + alpha-D-Glucosamine 1-phosphate <=> CoA + N-Acetyl-alpha-D-glucosamine 1-phosphate (R05332, EC 2.3.1.157). Catalysed by bifunctional UDP-N-acetylglucosamine pyrophosphorylase / glucosamine-1-phosphate N-acetyltransferase: glmU (ISN74_19065).
4. N-Acetyl-alpha-D-glucosamine 1-phosphate <=> UDP-N-acetyl-alpha-D-glucosamine. UTP + N-Acetyl-alpha-D-glucosamine 1-phosphate <=> Diphosphate + UDP-N-acetyl-alpha-D-glucosamine (R00416, EC 2.7.7.23). Catalysed by bifunctional UDP-N-acetylglucosamine pyrophosphorylase / glucosamine-1-phosphate N-acetyltransferase: glmU.
5. UDP-N-acetyl-alpha-D-glucosamine <=> UDP-N-acetyl-3-(1-carboxyvinyl)-D-glucosamine. Phosphoenolpyruvate + UDP-N-acetyl-alpha-D-glucosamine <=> UDP-N-acetyl-3-(1-carboxyvinyl)-D-glucosamine + Orthophosphate (R00660, EC 2.5.1.7). Catalysed by UDP-N-acetylglucosamine 1-carboxyvinyltransferase: murA (ISN74_14900).
6. UDP-N-acetyl-3-(1-carboxyvinyl)-D-glucosamine <=> UDP-N-acetylmuramate. UDP-N-acetylmuramate + NAD+ <=> UDP-N-acetyl-3-(1-carboxyvinyl)-D-glucosamine + NADH + H+ (R03191, EC 1.3.1.98). Catalysed by UDP-N-acetylmuramate dehydrogenase: murB (ISN74_12355). Alternatively: UDP-N-acetylmuramate + NADP+ <=> UDP-N-acetyl-3-(1-carboxyvinyl)-D-glucosamine + NADPH + H+ (R03192, EC 1.3.1.98). Catalysed by UDP-N-acetylmuramate dehydrogenase: murB.

## Methylcitrate cycle (module M00982, complete in this genome)
1. Oxaloacetate + Propanoyl-CoA <=> 2-Methylcitrate. 2-Methylcitrate + CoA <=> Propanoyl-CoA + Oxaloacetate + H2O (R00931, EC 2.3.3.5). Catalysed by 2-methylcitrate synthase: prpC.
2. 2-Methylcitrate <=> 2-Methyl-trans-aconitate. Reaction R11263. No gene is listed for this step.
3. 2-Methyl-trans-aconitate <=> (Z)-But-2-ene-1,2,3-tricarboxylate. Reaction R11264. No gene is listed for this step.
- Alternative to steps 2-3: 2-Methylcitrate <=> (Z)-But-2-ene-1,2,3-tricarboxylate. 2-Methylcitrate <=> (Z)-But-2-ene-1,2,3-tricarboxylate + H2O (R04424, EC 4.2.1.79). Catalysed by 2-methylcitrate dehydratase: ISN74_12870.
4. (Z)-But-2-ene-1,2,3-tricarboxylate <=> (2S,3R)-3-Hydroxybutane-1,2,3-tricarboxylate. (2S,3R)-3-Hydroxybutane-1,2,3-tricarboxylate <=> (Z)-But-2-ene-1,2,3-tricarboxylate + H2O (R04425, EC 4.2.1.99). Catalysed by aconitate hydratase 2 / 2-methylisocitrate dehydratase: acnB; aconitate hydratase A / 2-methylisocitrate dehydratase: acnA.
5. (2S,3R)-3-Hydroxybutane-1,2,3-tricarboxylate <=> Succinate. (2S,3R)-3-Hydroxybutane-1,2,3-tricarboxylate <=> Pyruvate + Succinate (R00409, EC 4.1.3.30). Catalysed by isocitrate/methylisocitrate lyase: aceA (ISN74_18980); methylisocitrate lyase: prpB (ISN74_12915).
6. Succinate <=> Fumarate. Reaction R02164 (ISN74_06610, ISN74_06615, sdhC, sdhD), as in step 8 of module M00009.
7. Fumarate <=> (S)-Malate. Reaction R01082 (ISN74_03605, ISN74_07135), as in step 9 of module M00009.
8. (S)-Malate <=> Oxaloacetate. Reaction R00342 (ISN74_06050), as in step 10 of module M00009.

## Tryptophan biosynthesis, chorismate => tryptophan (module M00023, complete in this genome)
1. Chorismate <=> Anthranilate. Chorismate + Ammonia <=> Anthranilate + Pyruvate + H2O (R00985, EC 4.1.3.27). Catalysed by anthranilate synthase component I: ISN74_15940, ISN74_17565; anthranilate synthase component II: ISN74_15925, ISN74_17570. Alternatively: Chorismate + L-Glutamine <=> Anthranilate + Pyruvate + L-Glutamate (R00986, EC 4.1.3.27). Catalysed by anthranilate synthase component I: ISN74_15940, ISN74_17565; anthranilate synthase component II: ISN74_15925, ISN74_17570.
2. Anthranilate <=> N-(5-Phospho-D-ribosyl)anthranilate. N-(5-Phospho-D-ribosyl)anthranilate + Diphosphate <=> Anthranilate + 5-Phospho-alpha-D-ribose 1-diphosphate (R01073, EC 2.4.2.18). Catalysed by anthranilate phosphoribosyltransferase: trpD (ISN74_15920).
3. N-(5-Phospho-D-ribosyl)anthranilate <=> 1-(2-Carboxyphenylamino)-1-deoxy-D-ribulose 5-phosphate (R03509, EC 5.3.1.24). Catalysed by phosphoribosylanthranilate isomerase: ISN74_11740.
4. 1-(2-Carboxyphenylamino)-1-deoxy-D-ribulose 5-phosphate <=> Indoleglycerol phosphate. 1-(2-Carboxyphenylamino)-1-deoxy-D-ribulose 5-phosphate <=> Indoleglycerol phosphate + CO2 + H2O (R03508, EC 4.1.1.48). Catalysed by indole-3-glycerol phosphate synthase: trpC (ISN74_15915).
5. Indoleglycerol phosphate <=> L-Tryptophan. L-Serine + Indoleglycerol phosphate <=> L-Tryptophan + D-Glyceraldehyde 3-phosphate + H2O (R02722, EC 4.2.1.20). Catalysed by tryptophan synthase alpha chain: ISN74_11725; tryptophan synthase beta chain: trpB (ISN74_11730).

## Glyoxylate cycle (module M00012, complete in this genome)
1. Acetyl-CoA + Oxaloacetate <=> Citrate. Reaction R00351 (ISN74_12925, ISN74_15665, prpC), as in step 1 of module M00009.
2. Citrate <=> cis-Aconitate. Reaction R01325 (acnB, acnA), as in step 2 of module M00009.
3. cis-Aconitate <=> Isocitrate. Reaction R01900 (acnB, acnA), as in step 2 of module M00009.
4. Isocitrate <=> Glyoxylate. Isocitrate <=> Succinate + Glyoxylate (R00479, EC 4.1.3.1). Catalysed by isocitrate/methylisocitrate lyase: aceA.
5. Acetyl-CoA + Glyoxylate <=> (S)-Malate. (S)-Malate + CoA <=> Acetyl-CoA + H2O + Glyoxylate (R00472, EC 2.3.3.9). Catalysed by malate synthase: ISN74_18975.
6. (S)-Malate <=> Oxaloacetate. Reaction R00342 (ISN74_06050), as in step 10 of module M00009.

## Threonine biosynthesis, aspartate => homoserine => threonine (module M00018, complete in this genome)
1. L-Aspartate <=> 4-Phospho-L-aspartate. Reaction R00480 (ISN74_03610), as in step 1 of module M00016.
2. 4-Phospho-L-aspartate <=> L-Aspartate 4-semialdehyde. Reaction R02291 (ISN74_11760), as in step 2 of module M00016.
3. L-Aspartate 4-semialdehyde <=> L-Homoserine. L-Homoserine + NAD+ <=> L-Aspartate 4-semialdehyde + NADH + H+ (R01773, EC 1.1.1.3). Catalysed by homoserine dehydrogenase: ISN74_02225, ISN74_18890. Alternatively: L-Homoserine + NADP+ <=> L-Aspartate 4-semialdehyde + NADPH + H+ (R01775, EC 1.1.1.3). Catalysed by homoserine dehydrogenase: ISN74_02225, ISN74_18890.
4. L-Homoserine <=> O-Phospho-L-homoserine. ATP + L-Homoserine <=> ADP + O-Phospho-L-homoserine (R01771, EC 2.7.1.39). Catalysed by homoserine kinase: ISN74_18895.
5. O-Phospho-L-homoserine <=> L-Threonine. O-Phospho-L-homoserine + H2O <=> L-Threonine + Orthophosphate (R01466, EC 4.2.3.1). Catalysed by threonine synthase: thrC (ISN74_18900).

## Pyrimidine deoxyribonucleotide biosynthesis, UDP => dTTP (module M00938, complete in this genome)
1. UDP <=> dUDP. Reaction R02018 (ISN74_16485, ISN74_18115, ISN74_18125), as in step 7 of module M00053.
2. dUDP <=> dUTP. Reaction R02331 (ndk), as in step 8 of module M00053.
3. dUTP <=> dUMP. dUTP + H2O <=> dUMP + Diphosphate (R02100, EC 3.6.1.23). Catalysed by dUTP diphosphatase: dut (ISN74_00530).
4. dUMP <=> dTMP. dUMP + 5,10-Methylenetetrahydrofolate <=> Dihydrofolate + dTMP (R02101, EC 2.1.1.45). Catalysed by thymidylate synthase: ISN74_03415.
5. dTMP <=> dTDP. ATP + dTMP <=> ADP + dTDP (R02094, EC 2.7.4.9). Catalysed by dTMP kinase: ISN74_03385.
6. dTDP <=> dTTP. ATP + dTDP <=> ADP + dTTP (R02093, EC 2.7.4.6). Catalysed by nucleoside-diphosphate kinase: ndk.

## Guanine ribonucleotide biosynthesis, IMP => GDP,GTP (module M00050, complete in this genome)
1. IMP <=> Xanthosine 5'-phosphate. IMP + NAD+ + H2O <=> Xanthosine 5'-phosphate + NADH + H+ (R01130, EC 1.1.1.205). Catalysed by IMP dehydrogenase: guaB (ISN74_10465).
2. Xanthosine 5'-phosphate <=> GMP. ATP + Xanthosine 5'-phosphate + Ammonia <=> AMP + Diphosphate + GMP (R01230, EC 6.3.5.2). Catalysed by GMP synthase (glutamine-hydrolysing): ISN74_00615, guaA (ISN74_10460). Alternatively: ATP + Xanthosine 5'-phosphate + L-Glutamine + H2O <=> AMP + Diphosphate + GMP + L-Glutamate (R01231, EC 6.3.5.2). Catalysed by GMP synthase (glutamine-hydrolysing): ISN74_00615, guaA.
3. GMP <=> GDP. ATP + GMP <=> ADP + GDP (R00332, EC 2.7.4.8). Catalysed by guanylate kinase: gmk (ISN74_15730).
4. GDP <=> GTP. ATP + GDP <=> ADP + GTP (R00330, EC 2.7.4.6). Catalysed by nucleoside-diphosphate kinase: ndk.

## Pyrimidine ribonucleotide biosynthesis, UMP => UDP/UTP,CDP/CTP (module M00052, complete in this genome)
1. UMP <=> UDP. ATP + UMP <=> ADP + UDP (R00158, EC 2.7.4.22). Catalysed by uridylate kinase: ISN74_14110.
2. UDP <=> UTP. ATP + UDP <=> ADP + UTP (R00156, EC 2.7.4.6). Catalysed by nucleoside-diphosphate kinase: ndk.
3. UTP <=> CTP. ATP + UTP + Ammonia <=> ADP + Orthophosphate + CTP (R00571, EC 6.3.4.2). Catalysed by CTP synthase: ISN74_10885. Alternatively: ATP + UTP + L-Glutamine + H2O <=> ADP + Orthophosphate + CTP + L-Glutamate (R00573, EC 6.3.4.2). Catalysed by CTP synthase: ISN74_10885.
4. CTP <=> CDP. ATP + CDP <=> ADP + CTP (R00570, EC 2.7.4.6). Catalysed by nucleoside-diphosphate kinase: ndk.

## Tyrosine degradation, tyrosine => homogentisate (module M00044, complete in this genome)
1. L-Tyrosine <=> 3-(4-Hydroxyphenyl)pyruvate. L-Tyrosine + 2-Oxoglutarate <=> 3-(4-Hydroxyphenyl)pyruvate + L-Glutamate (R00734, EC 2.6.1.1, 2.6.1.57, 2.6.1.9). Catalysed by aspartate aminotransferase: ISN74_06045; histidinol-phosphate aminotransferase: hisC; aromatic-amino-acid transaminase: ISN74_00840.
2. 3-(4-Hydroxyphenyl)pyruvate <=> Homogentisate. 3-(4-Hydroxyphenyl)pyruvate + Oxygen <=> Homogentisate + CO2 (R02521, EC 1.13.11.27). Catalysed by 4-hydroxyphenylpyruvate dioxygenase: hppD (ISN74_16085).
3. Homogentisate <=> 4-Maleylacetoacetate. Homogentisate + Oxygen <=> 4-Maleylacetoacetate (R02519, EC 1.13.11.5). Catalysed by homogentisate 1,2-dioxygenase: ISN74_16075.
4. 4-Maleylacetoacetate <=> 4-Fumarylacetoacetate (R03181, EC 5.2.1.2). Catalysed by maleylacetoacetate isomerase: maiA (ISN74_17070).
5. 4-Fumarylacetoacetate <=> Acetoacetate + Fumarate. Acetoacetate + Fumarate <=> 4-Fumarylacetoacetate + H2O (R01364, EC 3.7.1.2). Catalysed by fumarylacetoacetate (FAA) hydrolase: ISN74_16070.

## Histidine degradation, histidine => N-formiminoglutamate => glutamate (module M00045, complete in this genome)
1. L-Histidine <=> Urocanate. L-Histidine <=> Urocanate + Ammonia (R01168, EC 4.3.1.3). Catalysed by histidine ammonia-lyase: ISN74_11015.
2. Urocanate <=> 4-Imidazolone-5-propanoate. 4-Imidazolone-5-propanoate <=> Urocanate + H2O (R02914, EC 4.2.1.49). Catalysed by urocanate hydratase: ISN74_11535.
3. 4-Imidazolone-5-propanoate <=> N-Formimino-L-glutamate. 4-Imidazolone-5-propanoate + H2O <=> N-Formimino-L-glutamate (R02288, EC 3.5.2.7). Catalysed by imidazolonepropionase: ISN74_11665.
4. N-Formimino-L-glutamate <=> N-Formyl-L-glutamate. N-Formimino-L-glutamate + H2O <=> N-Formyl-L-glutamate + Ammonia (R02286, EC 3.5.3.13). Catalysed by formimidoylglutamate deiminase: ISN74_11650.
5. N-Formyl-L-glutamate <=> L-Glutamate. N-Formyl-L-glutamate + H2O <=> Formate + L-Glutamate (R00525, EC 3.5.1.68). Catalysed by N-formylglutamate deformylase: hutG (ISN74_04640).

## Pantothenate biosynthesis, valine/L-aspartate => pantothenate (module M00119, complete in this genome)
1. L-Valine <=> 3-Methyl-2-oxobutanoic acid. Reaction R01214 (ISN74_00805, ISN74_02245), as in step 5 of module M00019.
2. 3-Methyl-2-oxobutanoic acid <=> 2-Dehydropantoate. 5,10-Methylenetetrahydrofolate + 3-Methyl-2-oxobutanoic acid + H2O <=> Tetrahydrofolate + 2-Dehydropantoate (R01226, EC 2.1.2.11). Catalysed by 3-methyl-2-oxobutanoate hydroxymethyltransferase: panB (ISN74_06215).
3. 2-Dehydropantoate <=> (R)-Pantoate. (R)-Pantoate + NADP+ <=> 2-Dehydropantoate + NADPH + H+ (R02472, EC 1.1.1.169). Catalysed by 2-dehydropantoate 2-reductase: panE (ISN74_11395), ISN74_17165.
4. New starting compound: L-Aspartate <=> beta-Alanine. L-Aspartate <=> beta-Alanine + CO2 (R00489, EC 4.1.1.11). Catalysed by aspartate 1-decarboxylase: ISN74_06225.
5. (R)-Pantoate + beta-Alanine <=> Pantothenate. ATP + (R)-Pantoate + beta-Alanine <=> AMP + Diphosphate + Pantothenate (R02473, EC 6.3.2.1). Catalysed by pantoate--beta-alanine ligase: ISN74_06220.

## Coenzyme A biosynthesis, pantothenate => CoA (module M00120, complete in this genome)
1. Pantothenate <=> D-4'-Phosphopantothenate. ATP + Pantothenate <=> ADP + D-4'-Phosphopantothenate (R03018, EC 2.7.1.33). Catalysed by type III pantothenate kinase: ISN74_16210.
2. D-4'-Phosphopantothenate <=> (R)-4'-Phosphopantothenoyl-L-cysteine. CTP + D-4'-Phosphopantothenate + L-Cysteine <=> CMP + Diphosphate + (R)-4'-Phosphopantothenoyl-L-cysteine (R04231, EC 6.3.2.5). Catalysed by phosphopantothenoylcysteine decarboxylase / phosphopantothenate---cysteine ligase: coaBC (ISN74_00525).
3. (R)-4'-Phosphopantothenoyl-L-cysteine <=> Pantetheine 4'-phosphate. (R)-4'-Phosphopantothenoyl-L-cysteine <=> Pantetheine 4'-phosphate + CO2 (R03269, EC 4.1.1.36). Catalysed by phosphopantothenoylcysteine decarboxylase / phosphopantothenate---cysteine ligase: coaBC.
4. Pantetheine 4'-phosphate <=> Dephospho-CoA. ATP + Pantetheine 4'-phosphate <=> Diphosphate + Dephospho-CoA (R03035, EC 2.7.7.3). Catalysed by pantetheine-phosphate adenylyltransferase: coaD (ISN74_14725).
5. Dephospho-CoA <=> CoA. ATP + Dephospho-CoA <=> ADP + CoA (R00130, EC 2.7.1.24). Catalysed by dephospho-CoA kinase: ISN74_03120.

## Biotin biosynthesis, pimeloyl-ACP/CoA => biotin (module M00123, complete in this genome)
1. Pimeloyl-[acyl-carrier protein] <=> 8-Amino-7-oxononanoate. Pimeloyl-[acyl-carrier protein] + L-Alanine <=> 8-Amino-7-oxononanoate + Acyl-carrier protein + CO2 (R10124, EC 2.3.1.47). Catalysed by 8-amino-7-oxononanoate synthase: bioF (ISN74_00730).
2. New starting compound: Pimeloyl-CoA <=> 8-Amino-7-oxononanoate. Pimeloyl-CoA + L-Alanine <=> 8-Amino-7-oxononanoate + CoA + CO2 (R03210, EC 2.3.1.47). Catalysed by 8-amino-7-oxononanoate synthase: bioF.
3. 8-Amino-7-oxononanoate <=> 7,8-Diaminononanoate. S-Adenosyl-L-methionine + 8-Amino-7-oxononanoate <=> S-Adenosyl-4-methylthio-2-oxobutanoate + 7,8-Diaminononanoate (R03231, EC 2.6.1.62). Catalysed by adenosylmethionine---8-amino-7-oxononanoate aminotransferase: ISN74_03905.
4. 7,8-Diaminononanoate <=> Dethiobiotin. ATP + 7,8-Diaminononanoate + CO2 <=> ADP + Orthophosphate + Dethiobiotin (R03182, EC 6.3.3.3). Catalysed by dethiobiotin synthetase: bioD (ISN74_17680).
5. Dethiobiotin <=> Biotin. Dethiobiotin + Sulfur donor + 2 S-Adenosyl-L-methionine + 2 e- + 2 H+ <=> Biotin + 2 L-Methionine + 2 5'-Deoxyadenosine (R01078, EC 2.8.1.6). Catalysed by biotin synthase: bioB (ISN74_00735).

## Galactonate degradation, De Ley-Doudoroff pathway, galactonate => glycerate-3P (module M00552, complete in this genome)
1. D-Galactonate <=> 2-Dehydro-3-deoxy-D-galactonate. D-Galactonate <=> 2-Dehydro-3-deoxy-D-galactonate + H2O (R03033, EC 4.2.1.6). Catalysed by galactonate dehydratase: dgoD (ISN74_00195), ISN74_12440.
2. 2-Dehydro-3-deoxy-D-galactonate <=> 2-Dehydro-3-deoxy-6-phospho-D-galactonate. ATP + 2-Dehydro-3-deoxy-D-galactonate <=> ADP + 2-Dehydro-3-deoxy-6-phospho-D-galactonate (R03387, EC 2.7.1.58). Catalysed by 2-dehydro-3-deoxygalactonokinase: ISN74_00205.
3. 2-Dehydro-3-deoxy-6-phospho-D-galactonate <=> D-Glyceraldehyde 3-phosphate. 2-Dehydro-3-deoxy-6-phospho-D-galactonate <=> Pyruvate + D-Glyceraldehyde 3-phosphate (R01064, EC 4.1.2.21). Catalysed by 2-dehydro-3-deoxyphosphogalactonate aldolase: ISN74_00200.
4. D-Glyceraldehyde 3-phosphate <=> 3-Phospho-D-glyceroyl phosphate. Reaction R01061 (gap), as in step 6 of module M00001.
5. 3-Phospho-D-glyceroyl phosphate <=> 3-Phospho-D-glycerate. Reaction R01512 (ISN74_17075), as in step 7 of module M00001.

## Ketone body biosynthesis, acetyl-CoA => acetoacetate/3-hydroxybutyrate/acetone (module M00088, complete in this genome)
1. Acetyl-CoA <=> Acetoacetyl-CoA. Reaction R00238 (ISN74_00430, ISN74_05030, ISN74_10530), as in step 28 of module M00087.
2. Acetoacetyl-CoA + Acetyl-CoA <=> (S)-3-Hydroxy-3-methylglutaryl-CoA. (S)-3-Hydroxy-3-methylglutaryl-CoA + CoA <=> Acetyl-CoA + H2O + Acetoacetyl-CoA (R01978, EC 2.3.3.10). Catalysed by hydroxymethylglutaryl-CoA synthase: ISN74_01665.
3. (S)-3-Hydroxy-3-methylglutaryl-CoA <=> Acetoacetate + Acetyl-CoA. Reaction R01360 (ISN74_04970), as in step 8 of module M00036.
4. Acetoacetate <=> (R)-3-Hydroxybutanoate. (R)-3-Hydroxybutanoate + NAD+ <=> Acetoacetate + NADH + H+ (R01361, EC 1.1.1.30). Catalysed by 3-hydroxybutyrate dehydrogenase: ISN74_00480.
5. From the product of step 3: Acetoacetate <=> Acetone. Acetoacetate <=> Acetone + CO2 (R01366, EC 4.1.1.4). Catalysed by acetoacetate decarboxylase: ISN74_00485.

## Adenine ribonucleotide biosynthesis, IMP => ADP,ATP (module M00049, complete in this genome)
1. IMP <=> N6-(1,2-Dicarboxyethyl)-AMP. GTP + IMP + L-Aspartate <=> GDP + Orthophosphate + N6-(1,2-Dicarboxyethyl)-AMP (R01135, EC 6.3.4.4). Catalysed by adenylosuccinate synthase: ISN74_12780.
2. N6-(1,2-Dicarboxyethyl)-AMP <=> AMP. N6-(1,2-Dicarboxyethyl)-AMP <=> Fumarate + AMP (R01083, EC 4.3.2.2). Catalysed by adenylosuccinate lyase: purB.
3. AMP <=> ADP. ATP + AMP <=> 2 ADP (R00127, EC 2.7.4.3). Catalysed by adenylate kinase: ISN74_02090.
4. ADP <=> ATP. ATP + NDP <=> ADP + Nucleoside triphosphate (R00331, EC 2.7.4.6). Catalysed by nucleoside-diphosphate kinase: ndk.

## CMP-KDO biosynthesis, ribulose-5P => CMP-KDO (module M00063, complete in this genome)
1. D-Ribulose 5-phosphate <=> D-Arabinose 5-phosphate. D-Arabinose 5-phosphate <=> D-Ribulose 5-phosphate (R01530, EC 5.3.1.13). Catalysed by arabinose-5-phosphate isomerase: ISN74_14910.
2. D-Arabinose 5-phosphate <=> 3-Deoxy-D-manno-octulosonate 8-phosphate. 3-Deoxy-D-manno-octulosonate 8-phosphate + Orthophosphate <=> Phosphoenolpyruvate + D-Arabinose 5-phosphate + H2O (R03254, EC 2.5.1.55). Catalysed by 2-dehydro-3-deoxyphosphooctonate aldolase (KDO 8-P synthase): kdsA (ISN74_10880).
3. 3-Deoxy-D-manno-octulosonate 8-phosphate <=> 3-Deoxy-D-manno-octulosonate. 3-Deoxy-D-manno-octulosonate 8-phosphate + H2O <=> 3-Deoxy-D-manno-octulosonate + Orthophosphate (R03350, EC 3.1.3.45). Catalysed by 3-deoxy-D-manno-octulosonate 8-phosphate phosphatase (KDO 8-P phosphatase): ISN74_14915.
4. 3-Deoxy-D-manno-octulosonate <=> CMP-3-deoxy-D-manno-octulosonate. CTP + 3-Deoxy-D-manno-octulosonate <=> Diphosphate + CMP-3-deoxy-D-manno-octulosonate (R03351, EC 2.7.7.38). Catalysed by 3-deoxy-manno-octulosonate cytidylyltransferase (CMP-KDO synthetase): kdsB (ISN74_10690).

## Entner-Doudoroff pathway, glucose-6P => glyceraldehyde-3P + pyruvate (module M00008, complete in this genome)
1. beta-D-Glucose 6-phosphate <=> D-Glucono-1,5-lactone 6-phosphate. Reaction R02736 (zwf), as in step 1 of module M00004.
2. D-Glucono-1,5-lactone 6-phosphate <=> 6-Phospho-D-gluconate. Reaction R02035 (pgl), as in step 2 of module M00004.
3. 6-Phospho-D-gluconate <=> 2-Dehydro-3-deoxy-6-phospho-D-gluconate. 6-Phospho-D-gluconate <=> 2-Dehydro-3-deoxy-6-phospho-D-gluconate + H2O (R02036, EC 4.2.1.12). Catalysed by phosphogluconate dehydratase: ISN74_20155.
4. 2-Dehydro-3-deoxy-6-phospho-D-gluconate <=> D-Glyceraldehyde 3-phosphate + Pyruvate (R05605, EC 4.1.2.14). Catalysed by 2-dehydro-3-deoxyphosphogluconate aldolase / (4S)-4-hydroxy-2-oxoglutarate aldolase: eda (ISN74_20150).

## Assimilatory sulfate reduction, sulfate => H2S (module M00176, complete in this genome)
1. Sulfate <=> Adenylyl sulfate. ATP + Sulfate <=> Diphosphate + Adenylyl sulfate (R00529, EC 2.7.7.4). Catalysed by bifunctional enzyme CysN/CysC: cysN (ISN74_16735); sulfate adenylyltransferase subunit 2: cysD (ISN74_16740); sulfate adenylyltransferase: ISN74_01845.
2. Adenylyl sulfate <=> 3'-Phosphoadenylyl sulfate. ATP + Adenylyl sulfate <=> ADP + 3'-Phosphoadenylyl sulfate (R00509, EC 2.7.1.25). Catalysed by bifunctional enzyme CysN/CysC: cysN.
3. 3'-Phosphoadenylyl sulfate <=> Sulfite. Thioredoxin + 3'-Phosphoadenylyl sulfate <=> Thioredoxin disulfide + Sulfite + Adenosine 3',5'-bisphosphate (R02021, EC 1.8.4.8). Catalysed by phosphoadenosine phosphosulfate reductase: ISN74_01850.
4. Sulfite <=> Hydrogen sulfide. Hydrogen sulfide + 3 NADP+ + 3 H2O <=> Sulfite + 3 NADPH + 3 H+ (R00858, EC 1.8.1.2). Catalysed by sulfite reductase (NADPH) flavoprotein alpha-component: ISN74_01860; sulfite reductase (NADPH) hemoprotein beta-component: cysI (ISN74_01855).

## Glycine cleavage system (module M00621, complete in this genome)
1. Glycine + Lipoylprotein <=> [Protein]-S8-aminomethyldihydrolipoyllysine + CO2 (R03425, EC 1.4.4.2). Catalysed by glycine cleavage system P protein (glycine dehydrogenase): gcvP (ISN74_12735).
2. [Protein]-S8-aminomethyldihydrolipoyllysine + Tetrahydrofolate <=> Dihydrolipoylprotein + 5,10-Methylenetetrahydrofolate + Ammonia (R04125, EC 2.1.2.10). Catalysed by glycine cleavage system T protein (aminomethyltransferase): gcvT (ISN74_16715).
3. Dihydrolipoylprotein <=> Lipoylprotein. Dihydrolipoylprotein + NAD+ <=> Lipoylprotein + NADH + H+ (R03815, EC 1.8.1.4). Catalysed by dihydrolipoyl dehydrogenase: lpdA.
4. From the substrate of step 2: Glycine + Tetrahydrofolate <=> Ammonia + 5,10-Methylenetetrahydrofolate. Glycine + Tetrahydrofolate + NAD+ <=> 5,10-Methylenetetrahydrofolate + Ammonia + CO2 + NADH + H+ (R01221, EC 1.4.1.27). Catalysed by glycine cleavage system P protein (glycine dehydrogenase): gcvP; dihydrolipoyl dehydrogenase: lpdA; glycine cleavage system T protein (aminomethyltransferase): gcvT; glycine cleavage system H protein: gcvH (ISN74_16710).

## Leucine biosynthesis, 2-oxoisovalerate => 2-oxoisocaproate (module M00432, complete in this genome)
1. 3-Methyl-2-oxobutanoic acid + Acetyl-CoA <=> alpha-Isopropylmalate. alpha-Isopropylmalate + CoA <=> Acetyl-CoA + 3-Methyl-2-oxobutanoic acid + H2O (R01213, EC 2.3.3.13). Catalysed by 2-isopropylmalate synthase: ISN74_00810.
2. alpha-Isopropylmalate => (2R,3S)-3-Isopropylmalate. alpha-Isopropylmalate <=> 2-Isopropylmaleate + H2O (R03968, EC 4.2.1.33). Catalysed by 3-isopropylmalate/(R)-2-methylmalate dehydratase large subunit: leuC (ISN74_00800); 3-isopropylmalate/(R)-2-methylmalate dehydratase small subunit: leuD (ISN74_00795). Then: (2R,3S)-3-Isopropylmalate <=> 2-Isopropylmaleate + H2O (R04001, EC 4.2.1.33). Catalysed by 3-isopropylmalate/(R)-2-methylmalate dehydratase large subunit: leuC; 3-isopropylmalate/(R)-2-methylmalate dehydratase small subunit: leuD.
3. (2R,3S)-3-Isopropylmalate <=> 4-Methyl-2-oxopentanoate. (2R,3S)-3-Isopropylmalate + NAD+ <=> (2S)-2-Isopropyl-3-oxosuccinate + NADH + H+ (R04426, EC 1.1.1.85). Catalysed by 3-isopropylmalate dehydrogenase: leuB (ISN74_00790). Then: 4-Methyl-2-oxopentanoate + CO2 <=> (2S)-2-Isopropyl-3-oxosuccinate (R01652). Non-enzymatic.

## Fatty acid biosynthesis, initiation (module M00082, complete in this genome)
1. Acetyl-CoA <=> Malonyl-CoA. ATP + Acetyl-CoA + HCO3- <=> ADP + Orthophosphate + Malonyl-CoA (R00742, EC 6.4.1.2). Catalysed by acetyl-CoA carboxylase, biotin carboxylase subunit: accC (ISN74_01775); acetyl-CoA carboxylase carboxyl transferase subunit alpha: ISN74_14180; acetyl-CoA carboxylase carboxyl transferase subunit beta: ISN74_11720; acetyl-CoA carboxylase biotin carboxyl carrier protein: ISN74_01780.
2. Malonyl-CoA <=> Malonyl-[acyl-carrier protein]. Malonyl-CoA + Acyl-carrier protein <=> CoA + Malonyl-[acyl-carrier protein] (R01626, EC 2.3.1.39). Catalysed by [acyl-carrier-protein] S-malonyltransferase: fabD (ISN74_06880), mdcH (ISN74_18330).
3. From the substrate of step 1: Acetyl-CoA <=> Acetyl-[acyl-carrier protein]. Reaction R01624. No gene is listed for this step.
4. Acetyl-[acyl-carrier protein] + Malonyl-[acyl-carrier protein] <=> Acetoacetyl-[acp]. Reaction R04355 (ISN74_05060, ISN74_19025, ISN74_05105, fabF), as in step 1 of module M00083.
- Alternative to steps 3-4: Acetyl-CoA + Malonyl-[acyl-carrier protein] <=> Acetoacetyl-[acp]. Acetyl-CoA + Malonyl-[acyl-carrier protein] <=> Acetoacetyl-[acp] + CoA + CO2 (R10707, EC 2.3.1.180). Catalysed by 3-oxoacyl-[acyl-carrier-protein] synthase III: ISN74_06875.

## dTDP-L-Rha biosynthesis, Glc-1P => dTDP-L-Rha (module M00793, complete in this genome)
1. D-Glucose 1-phosphate <=> dTDP-glucose. dTTP + D-Glucose 1-phosphate <=> Diphosphate + dTDP-glucose (R02328, EC 2.7.7.24). Catalysed by glucose-1-phosphate thymidylyltransferase: rfbA (ISN74_16840).
2. dTDP-glucose <=> dTDP-4-oxo-6-deoxy-D-glucose. dTDP-glucose <=> dTDP-4-oxo-6-deoxy-D-glucose + H2O (R06513, EC 4.2.1.46). Catalysed by dTDP-glucose 4,6-dehydratase: rfbB (ISN74_16835).
3. dTDP-4-oxo-6-deoxy-D-glucose <=> dTDP-4-dehydro-beta-L-rhamnose (R06514, EC 5.1.3.13). Catalysed by dTDP-4-dehydrorhamnose 3,5-epimerase: rfbC (ISN74_16845).
4. dTDP-4-dehydro-beta-L-rhamnose <=> dTDP-L-rhamnose. dTDP-L-rhamnose + NADP+ <=> dTDP-4-dehydro-beta-L-rhamnose + NADPH + H+ (R02777, EC 1.1.1.133). Catalysed by dTDP-4-dehydrorhamnose reductase: rfbD (ISN74_16850).

## Lipoic acid biosynthesis, plants and bacteria, octanoyl-ACP => dihydrolipoyl-E2/H (module M00881, complete in this genome)
1. Octanoyl-[acp] <=> [Lipoyl-carrier protein E2]-N6-octanoyl-L-lysine. Octanoyl-[acp] + Lipoyl-carrier protein E2 <=> [Lipoyl-carrier protein E2]-N6-octanoyl-L-lysine + Acyl-carrier protein (R12427, EC 2.3.1.181). Catalysed by lipoyl(octanoyl) transferase: lipB (ISN74_16525).
2. [Lipoyl-carrier protein E2]-N6-octanoyl-L-lysine <=> Enzyme N6-(dihydrolipoyl)lysine. [Lipoyl-carrier protein E2]-N6-octanoyl-L-lysine + [Fe-S] cluster scaffold protein carrying a [4Fe-4S]2+ cluster + 2 S-Adenosyl-L-methionine + 2 Reduced [2Fe-2S] ferredoxin + 8 H+ <=> Enzyme N6-(dihydrolipoyl)lysine + [Fe-S] cluster scaffold protein + 2 Hydrogen sulfide + 4 Fe2+ + 2 L-Methionine + 2 5'-Deoxyadenosine + 2 Oxidized [2Fe-2S] ferredoxin (R12423, EC 2.8.1.8). Catalysed by lipoyl synthase: lipA (ISN74_16520).
3. From the substrate of step 1: Octanoyl-[acp] <=> [Glycine cleavage system H]-N6-octanoyl-L-lysine. Octanoyl-[acp] + Glycine cleavage system H <=> [Glycine cleavage system H]-N6-octanoyl-L-lysine + Acyl-carrier protein (R12428, EC 2.3.1.181). Catalysed by lipoyl(octanoyl) transferase: lipB.
4. [Glycine cleavage system H]-N6-octanoyl-L-lysine <=> Dihydrolipoylprotein. [Glycine cleavage system H]-N6-octanoyl-L-lysine + [Fe-S] cluster scaffold protein carrying a [4Fe-4S]2+ cluster + 2 S-Adenosyl-L-methionine + 2 Reduced [2Fe-2S] ferredoxin + 8 H+ <=> Dihydrolipoylprotein + [Fe-S] cluster scaffold protein + 2 Hydrogen sulfide + 4 Fe2+ + 2 L-Methionine + 2 5'-Deoxyadenosine + 2 Oxidized [2Fe-2S] ferredoxin (R12424, EC 2.8.1.8). Catalysed by lipoyl synthase: lipA.

## Thiamine salvage pathway, HMP/HET => TMP (module M00899, complete in this genome)
1. 5-(2-Hydroxyethyl)-4-methylthiazole <=> 4-Methyl-5-(2-phosphooxyethyl)thiazole. ATP + 5-(2-Hydroxyethyl)-4-methylthiazole <=> ADP + 4-Methyl-5-(2-phosphooxyethyl)thiazole (R04448, EC 2.7.1.50). Catalysed by hydroxyethylthiazole kinase: thiM (ISN74_09330).
2. New starting compound: 4-Amino-5-hydroxymethyl-2-methylpyrimidine <=> 4-Amino-2-methyl-5-(phosphooxymethyl)pyrimidine. ATP + 4-Amino-5-hydroxymethyl-2-methylpyrimidine <=> ADP + 4-Amino-2-methyl-5-(phosphooxymethyl)pyrimidine (R03471, EC 2.7.1.49). Catalysed by hydroxymethylpyrimidine/phosphomethylpyrimidine kinase: thiD (ISN74_06160).
